Pathway: Biosynthesis of secondary metabolites - Luidia clathrata (European starfish) (part 1 of 2)
KEGG pathway arun01110
Organism: Luidia clathrata (European starfish) (Eukaryotes > Animals > other Deuterostomes > Echinoderms)
Projected from a reference pathway through KEGG orthologs, so not all of it need apply to this organism.
Class: Pathway map

[C5 isoprenoid biosynthesis, mevalonate pathway (module M00095, complete in this genome)]
Step 1: Acetyl-CoA <=> Acetoacetyl-CoA. 2 Acetyl-CoA <=> CoA + Acetoacetyl-CoA (R00238, EC 2.3.1.16, 2.3.1.9). Catalysed by acetyl-CoA C-acetyltransferase: 117296785, 117296953; acetyl-CoA acyltransferase 2: 117305877; acetyl-CoA acyltransferase: 117304713; acetyl-CoA acyltransferase 1: 117299903.
Step 2: Acetoacetyl-CoA + Acetyl-CoA <=> (S)-3-Hydroxy-3-methylglutaryl-CoA. (S)-3-Hydroxy-3-methylglutaryl-CoA + CoA <=> Acetyl-CoA + H2O + Acetoacetyl-CoA (R01978, EC 2.3.3.10). Catalysed by hydroxymethylglutaryl-CoA synthase: 117298048.
Step 3: (S)-3-Hydroxy-3-methylglutaryl-CoA <=> (R)-Mevalonate. (R)-Mevalonate + CoA + 2 NADP+ <=> (S)-3-Hydroxy-3-methylglutaryl-CoA + 2 NADPH + 2 H+ (R02082, EC 1.1.1.34). Catalysed by hydroxymethylglutaryl-CoA reductase (NADPH): 117295951.
Step 4: (R)-Mevalonate <=> (R)-5-Phosphomevalonate. ATP + (R)-Mevalonate <=> ADP + (R)-5-Phosphomevalonate (R02245, EC 2.7.1.36). Catalysed by mevalonate kinase: 117301551.
Step 5: (R)-5-Phosphomevalonate <=> (R)-5-Diphosphomevalonate. ATP + (R)-5-Phosphomevalonate <=> ADP + (R)-5-Diphosphomevalonate (R03245, EC 2.7.4.2). Catalysed by phosphomevalonate kinase: 117298249.
Step 6: (R)-5-Diphosphomevalonate <=> Isopentenyl diphosphate. ATP + (R)-5-Diphosphomevalonate <=> ADP + Orthophosphate + Isopentenyl diphosphate + CO2 (R01121, EC 4.1.1.33). Catalysed by diphosphomevalonate decarboxylase: 117289301.
Step 7: Isopentenyl diphosphate <=> Dimethylallyl diphosphate (R01123, EC 5.3.3.2). Catalysed by isopentenyl-diphosphate Delta-isomerase: 117299958.

[C10-C20 isoprenoid biosynthesis, non-plant eukaryotes (module M00367, complete in this genome)]
Step 1: Dimethylallyl diphosphate + Isopentenyl diphosphate <=> Geranyl diphosphate. Dimethylallyl diphosphate + Isopentenyl diphosphate <=> Diphosphate + Geranyl diphosphate (R01658, EC 2.5.1.1). Catalysed by farnesyl diphosphate synthase: 117299282; geranylgeranyl diphosphate synthase, type III: 117303757.
Step 2: Geranyl diphosphate + Isopentenyl diphosphate <=> trans,trans-Farnesyl diphosphate. Geranyl diphosphate + Isopentenyl diphosphate <=> Diphosphate + trans,trans-Farnesyl diphosphate (R02003, EC 2.5.1.10). Catalysed by farnesyl diphosphate synthase: 117299282; geranylgeranyl diphosphate synthase, type III: 117303757.
Step 3: trans,trans-Farnesyl diphosphate + Isopentenyl diphosphate <=> Geranylgeranyl diphosphate. trans,trans-Farnesyl diphosphate + Isopentenyl diphosphate <=> Diphosphate + Geranylgeranyl diphosphate (R02061, EC 2.5.1.29). Catalysed by geranylgeranyl diphosphate synthase, type III: 117303757.

[Ergocalciferol biosynthesis, FPP => ergosterol/ergocalciferol (module M00102, partly present)]
Step 1: trans,trans-Farnesyl diphosphate <=> Presqualene diphosphate. 2 trans,trans-Farnesyl diphosphate <=> Diphosphate + Presqualene diphosphate (R00702, EC 2.5.1.21). Catalysed by farnesyl-diphosphate farnesyltransferase: 117300987.
Step 2: Presqualene diphosphate <=> Squalene. Presqualene diphosphate + NADPH + H+ <=> Diphosphate + Squalene + NADP+ (R02872, EC 2.5.1.21). Catalysed by farnesyl-diphosphate farnesyltransferase: 117300987.
Step 3: Squalene <=> (S)-2,3-Epoxysqualene. Squalene + Oxygen + [Reduced NADPH---hemoprotein reductase] <=> (S)-2,3-Epoxysqualene + [Oxidized NADPH---hemoprotein reductase] + H2O (R02874, EC 1.14.14.17). Catalysed by squalene monooxygenase: 117304456.
Step 4: (S)-2,3-Epoxysqualene <=> Lanosterol (R03199, EC 5.4.99.7). Catalysed by lanosterol synthase: 117299948.
Step 5: Lanosterol <=> 4,4-Dimethyl-5alpha-cholesta-8,14,24-trien-3beta-ol. Lanosterol + 3 [Reduced NADPH---hemoprotein reductase] + 3 Oxygen <=> 4,4-Dimethyl-5alpha-cholesta-8,14,24-trien-3beta-ol + Formate + 3 [Oxidized NADPH---hemoprotein reductase] + 4 H2O (R05640, EC 1.14.14.154). Catalysed by sterol 14alpha-demethylase: 117299992.
Step 6: 4,4-Dimethyl-5alpha-cholesta-8,14,24-trien-3beta-ol <=> 14-Demethyllanosterol. 14-Demethyllanosterol + NADP+ <=> 4,4-Dimethyl-5alpha-cholesta-8,14,24-trien-3beta-ol + NADPH + H+ (R05639, EC 1.3.1.70). Catalysed by Delta14-sterol reductase: 117305232; Delta14-sterol reductase (lamin-B receptor): 117300592.
Step 7: 14-Demethyllanosterol <=> 4alpha-Methylzymosterol-4-carboxylate. 14-Demethyllanosterol + 6 Ferrocytochrome b5 + 3 Oxygen + 6 H+ <=> 4alpha-Methylzymosterol-4-carboxylate + 6 Ferricytochrome b5 + 4 H2O (R07509, EC 1.14.18.9). Catalysed by methylsterol monooxygenase: 117288383.
Step 8: 4alpha-Methylzymosterol-4-carboxylate <=> 3-Keto-4-methylzymosterol. 4alpha-Methylzymosterol-4-carboxylate + NADP+ <=> 3-Keto-4-methylzymosterol + NADPH + H+ + CO2 (R07494, EC 1.1.1.170). Catalysed by sterol-4alpha-carboxylate 3-dehydrogenase (decarboxylating): 117293924.
Step 9: 3-Keto-4-methylzymosterol <=> 4alpha-Methylzymosterol. 3-Keto-4-methylzymosterol + NADPH + H+ <=> 4alpha-Methylzymosterol + NADP+ (R07495, EC 1.1.1.270). Catalysed by 17beta-estradiol 17-dehydrogenase / 3beta-hydroxysteroid 3-dehydrogenase: 117303232.
Step 10: 4alpha-Methylzymosterol <=> 4alpha-Carboxy-5alpha-cholesta-8,24-dien-3beta-ol. 4alpha-Methylzymosterol + 6 Ferrocytochrome b5 + 3 Oxygen + 6 H+ <=> 4alpha-Carboxy-5alpha-cholesta-8,24-dien-3beta-ol + 6 Ferricytochrome b5 + 4 H2O (R12403, EC 1.14.18.9). Catalysed by methylsterol monooxygenase: 117288383.
Step 11: 4alpha-Carboxy-5alpha-cholesta-8,24-dien-3beta-ol <=> Zymosterone. 4alpha-Carboxy-5alpha-cholesta-8,24-dien-3beta-ol + NADP+ <=> Zymosterone + NADPH + H+ + CO2 (R12404, EC 1.1.1.170). Catalysed by sterol-4alpha-carboxylate 3-dehydrogenase (decarboxylating): 117293924.
Step 12: Zymosterone <=> Zymosterol. Zymosterone + NADPH + H+ <=> Zymosterol + NADP+ (R12405, EC 1.1.1.270). Catalysed by 17beta-estradiol 17-dehydrogenase / 3beta-hydroxysteroid 3-dehydrogenase: 117303232.
Step 13: Zymosterol <=> Fecosterol. Reaction R04427. No gene is listed for this step.
Step 14: Fecosterol => Episterol. Reaction R07497. No gene is listed for this step.
Step 15: Episterol <=> 5-Dehydroepisterol. Episterol + 2 Ferrocytochrome b5 + Oxygen + 2 H+ <=> 5-Dehydroepisterol + 2 Ferricytochrome b5 + 2 H2O (R07491, EC 1.14.19.20). Catalysed by Delta7-sterol 5-desaturase: 117288942, 117289499, 117301859, 117305722.
Step 16: 5-Dehydroepisterol <=> Ergosta-5,7,22,24(28)-tetraen-3beta-ol. Reaction R07506. No gene is listed for this step.
Step 17: Ergosta-5,7,22,24(28)-tetraen-3beta-ol <=> Ergosterol. Reaction R05641. No gene is listed for this step.
Step 18: Ergosterol => Vitamin D2. Ergosterol + hn <=> Vitamin D2 (R03677). Non-enzymatic.

[Photorespiration (module M00532, partly present)]
Step 1: D-Ribulose 1,5-bisphosphate <=> 2-Phosphoglycolate + 3-Phospho-D-glycerate. Reaction R03140. No gene is listed for this step.
Step 2: 2-Phosphoglycolate <=> Glycolate. 2-Phosphoglycolate + H2O <=> Glycolate + Orthophosphate (R01334, EC 3.1.3.18). Catalysed by phosphoglycolate phosphatase: 117305229.
Step 3: Glycolate + Oxygen <=> Glyoxylate + Hydrogen peroxide (R00475, EC 1.1.3.15). Catalysed by (S)-2-hydroxy-acid oxidase: 117288424, 117290963, 117293305, 117295388, 117297915, 117303733, 117303734, 117303919, 117306801.
Step 4: Hydrogen peroxide <=> Oxygen. 2 Hydrogen peroxide <=> Oxygen + 2 H2O (R00009, EC 1.11.1.6). Catalysed by catalase: 117291479.
Step 5: From the product of step 3: Glyoxylate + L-Glutamate <=> 2-Oxoglutarate + Glycine. Glycine + 2-Oxoglutarate <=> Glyoxylate + L-Glutamate (R00372, EC 2.6.1.44). Catalysed by alanine-glyoxylate transaminase / (R)-3-amino-2-methylpropionate-pyruvate transaminase: 117305989; alanine-glyoxylate transaminase / serine-glyoxylate transaminase / serine-pyruvate transaminase: 117302772.
- Alternative to step 5: Glyoxylate => Glycine. L-Alanine + Glyoxylate <=> Pyruvate + Glycine (R00369, EC 2.6.1.44). Catalysed by alanine-glyoxylate transaminase / (R)-3-amino-2-methylpropionate-pyruvate transaminase: 117305989; alanine-glyoxylate transaminase / serine-glyoxylate transaminase / serine-pyruvate transaminase: 117302772.
Step 6: Glycine <=> L-Serine. 5,10-Methylenetetrahydrofolate + Glycine + H2O <=> Tetrahydrofolate + L-Serine (R00945, EC 2.1.2.1). Catalysed by glycine hydroxymethyltransferase: 117287914, 117292603.
Step 7: L-Serine + Glyoxylate <=> Hydroxypyruvate + Glycine (R00588, EC 2.6.1.45). Catalysed by alanine-glyoxylate transaminase / serine-glyoxylate transaminase / serine-pyruvate transaminase: 117302772.
Step 8: Hydroxypyruvate <=> D-Glycerate. D-Glycerate + NAD+ <=> Hydroxypyruvate + NADH + H+ (R01388, EC 1.1.1.81). Catalysed by glyoxylate/hydroxypyruvate reductase: 117303689, 117303692. Alternatively: D-Glycerate + NADP+ <=> Hydroxypyruvate + NADPH + H+ (R01392, EC 1.1.1.79, 1.1.1.81). Catalysed by glyoxylate/hydroxypyruvate reductase: 117303689, 117303692.
Step 9: D-Glycerate <=> 3-Phospho-D-glycerate. Reaction R01514. No gene is listed for this step.
Step 10: From the product of step 7: Glycine <=> Ammonia. Glycine + Tetrahydrofolate + NAD+ <=> 5,10-Methylenetetrahydrofolate + Ammonia + CO2 + NADH + H+ (R01221, EC 1.4.1.27). Catalysed by glycine cleavage system P protein (glycine dehydrogenase): 117297954; dihydrolipoyl dehydrogenase: 117307409; glycine cleavage system T protein (aminomethyltransferase): 117307435; glycine cleavage system H protein: 117289656.

[Heme biosynthesis, plants and bacteria, glutamate => heme (module M00121, partly present)]
Step 1: L-Glutamate <=> L-Glutamyl-tRNA(Glu). tRNA(Glu) + L-Glutamate + ATP <=> L-Glutamyl-tRNA(Glu) + Diphosphate + AMP (R05578, EC 6.1.1.17). Catalysed by glutamyl-tRNA synthetase: 117294546; bifunctional glutamyl/prolyl-tRNA synthetase: 117289645.
Step 2: L-Glutamyl-tRNA(Glu) <=> (S)-4-Amino-5-oxopentanoate. Reaction R04109. No gene is listed for this step.
Step 3: (S)-4-Amino-5-oxopentanoate <=> 5-Aminolevulinate. Reaction R02272. No gene is listed for this step.
Step 4: 5-Aminolevulinate <=> Porphobilinogen. Reaction R00036. No gene is listed for this step.
Step 5: Porphobilinogen <=> Hydroxymethylbilane. 4 Porphobilinogen + H2O <=> Hydroxymethylbilane + 4 Ammonia (R00084, EC 2.5.1.61). Catalysed by hydroxymethylbilane synthase: 117301618.
Step 6: Hydroxymethylbilane <=> Uroporphyrinogen III. Hydroxymethylbilane <=> Uroporphyrinogen III + H2O (R03165, EC 4.2.1.75). Catalysed by uroporphyrinogen-III synthase: 117294565.
Step 7: Uroporphyrinogen III <=> Coproporphyrinogen III. Uroporphyrinogen III <=> Coproporphyrinogen III + 4 CO2 (R03197, EC 4.1.1.37). Catalysed by uroporphyrinogen decarboxylase: 117298031.
Step 8: Coproporphyrinogen III <=> Protoporphyrinogen IX. Coproporphyrinogen III + Oxygen <=> Protoporphyrinogen IX + 2 CO2 + 2 H2O (R03220, EC 1.3.3.3). Catalysed by coproporphyrinogen III oxidase: 117296499.
Step 9: Protoporphyrinogen IX <=> Protoporphyrin. Protoporphyrinogen IX + 3 Oxygen <=> Protoporphyrin + 3 Hydrogen peroxide (R03222, EC 1.3.3.4). Catalysed by protoporphyrinogen/coproporphyrinogen III oxidase: 117301455.
Step 10: Protoporphyrin <=> Heme. Protoporphyrin + Fe2+ <=> Heme + 2 H+ (R00310, EC 4.98.1.1). Catalysed by protoporphyrin/coproporphyrin ferrochelatase: 117288154.

[Ornithine-ammonia cycle (module M00978, partly present)]
Step 1: Ammonia <=> L-Glutamine. ATP + L-Glutamate + Ammonia <=> ADP + Orthophosphate + L-Glutamine (R00253, EC 6.3.1.2). Catalysed by glutamine synthetase: 117303258.
Step 2: L-Glutamine <=> Carbamoyl phosphate. 2 ATP + L-Glutamine + HCO3- + H2O <=> 2 ADP + Orthophosphate + L-Glutamate + Carbamoyl phosphate (R00575, EC 6.3.5.5). Catalysed by carbamoyl-phosphate synthase / aspartate carbamoyltransferase / dihydroorotase: 117304780.
Step 3: Carbamoyl phosphate <=> L-Citrulline. Carbamoyl phosphate + L-Ornithine <=> Orthophosphate + L-Citrulline (R01398, EC 2.1.3.3). Catalysed by ornithine carbamoyltransferase: 117296981.
Step 4: L-Citrulline <=> N-(L-Arginino)succinate. ATP + L-Citrulline + L-Aspartate <=> AMP + Diphosphate + N-(L-Arginino)succinate (R01954, EC 6.3.4.5). Catalysed by argininosuccinate synthase: 117303477.
Step 5: N-(L-Arginino)succinate <=> L-Arginine. N-(L-Arginino)succinate <=> Fumarate + L-Arginine (R01086, EC 4.3.2.1). Catalysed by argininosuccinate lyase: 117290213.
Step 6: L-Arginine <=> CO2 + Ammonia. Reaction R13308. No gene is listed for this step.

[Glyoxylate cycle (module M00012, partly present)]
Step 1: Acetyl-CoA + Oxaloacetate <=> Citrate. Citrate + CoA <=> Acetyl-CoA + H2O + Oxaloacetate (R00351, EC 2.3.3.1). Catalysed by citrate synthase: 117299892.
Step 2: Citrate <=> cis-Aconitate. Citrate <=> cis-Aconitate + H2O (R01325, EC 4.2.1.3). Catalysed by aconitate hydratase: 117287873, 117292311.
Step 3: cis-Aconitate <=> Isocitrate. Isocitrate <=> cis-Aconitate + H2O (R01900, EC 4.2.1.3). Catalysed by aconitate hydratase: 117287873, 117292311.
Step 4: Isocitrate <=> Glyoxylate. Reaction R00479. No gene is listed for this step.
Step 5: Acetyl-CoA + Glyoxylate => (S)-Malate. Reaction R00472 or R00473 then R10612. No gene is listed for this step.
Step 6: (S)-Malate <=> Oxaloacetate. (S)-Malate + NAD+ <=> Oxaloacetate + NADH + H+ (R00342, EC 1.1.1.37). Catalysed by malate dehydrogenase: 117291883; malate dehydrogenase: 117290758.

[Further reactions]
- Obtusifoliol <=> 4alpha-Methyl-5alpha-ergosta-8,14,24(28)-trien-3beta-ol. Obtusifoliol + 3 [Reduced NADPH---hemoprotein reductase] + 3 Oxygen <=> 4alpha-Methyl-5alpha-ergosta-8,14,24(28)-trien-3beta-ol + Formate + 3 [Oxidized NADPH---hemoprotein reductase] + 4 H2O (R05731, EC 1.14.14.154). Catalysed by sterol 14alpha-demethylase: 117299992.
- 4alpha-Methyl-5alpha-ergosta-8,14,24(28)-trien-3beta-ol <=> 4alpha-Methylfecosterol. 4alpha-Methyl-5alpha-ergosta-8,14,24(28)-trien-3beta-ol + NADPH + H+ <=> 4alpha-Methylfecosterol + NADP+ (R07483, EC 1.3.1.70). Catalysed by Delta14-sterol reductase: 117305232.
- 4alpha-Methylfecosterol <=> 24-Methylenelophenol (R07484, EC 5.3.3.5). Catalysed by cholestenol Delta-isomerase: 117287547, 117305268, 117307147, 117307148.
- Delta7-Avenasterol <=> 5-Dehydroavenasterol. Delta7-Avenasterol + 2 Ferrocytochrome b5 + Oxygen + 2 H+ <=> 5-Dehydroavenasterol + 2 Ferricytochrome b5 + 2 H2O (R07486, EC 1.14.19.20). Catalysed by Delta7-sterol 5-desaturase: 117288942, 117289499, 117301859, 117305722.
- 5-Dehydroavenasterol <=> Isofucosterol (R07487, EC 1.3.1.21). Catalysed by 7-dehydrocholesterol reductase: 117292368.
- Isofucosterol <=> beta-Sitosterol. Isofucosterol + NADPH + H+ <=> beta-Sitosterol + NADP+ (R07488, EC 1.3.1.-). Catalysed by Delta24-sterol reductase: 117297512.
- 5-Dehydroepisterol <=> 24-Methylenecholesterol (R07492, EC 1.3.1.21). Catalysed by 7-dehydrocholesterol reductase: 117292368.
- 24-Methylenecholesterol <=> Campesterol. 24-Methylenecholesterol + NADPH + H+ <=> Campesterol + NADP+ (R07493, EC 1.3.1.-). Catalysed by Delta24-sterol reductase: 117297512.
- OPC8-CoA <=> trans-2-Enoyl-OPC8-CoA. OPC8-CoA + FAD <=> trans-2-Enoyl-OPC8-CoA + FADH2 (R07888, EC 1.3.3.6). Catalysed by acyl-CoA oxidase: 117290730, 117300824, 117307137.
- 3-Oxo-OPC8-CoA <=> OPC6-CoA. OPC6-CoA + Acetyl-CoA <=> CoA + 3-Oxo-OPC8-CoA (R07891, EC 2.3.1.16). Catalysed by acetyl-CoA acyltransferase 1: 117299903.
- OPC6-CoA <=> trans-2-Enoyl-OPC6-CoA. OPC6-CoA + FAD <=> trans-2-Enoyl-OPC6-CoA + FADH2 (R07892, EC 1.3.3.6). Catalysed by acyl-CoA oxidase: 117290730, 117300824, 117307137.
- 3-Oxo-OPC6-CoA <=> OPC4-CoA. OPC4-CoA + Acetyl-CoA <=> CoA + 3-Oxo-OPC6-CoA (R07895, EC 2.3.1.16). Catalysed by acetyl-CoA acyltransferase 1: 117299903.
- OPC4-CoA <=> trans-2-Enoyl-OPC4-CoA. OPC4-CoA + FAD <=> trans-2-Enoyl-OPC4-CoA + FADH2 (R07896, EC 1.3.3.6). Catalysed by acyl-CoA oxidase: 117290730, 117300824, 117307137.
- 3-Oxo-OPC4-CoA <=> (+)-7-Isojasmonic acid CoA. (+)-7-Isojasmonic acid CoA + Acetyl-CoA <=> CoA + 3-Oxo-OPC4-CoA (R07899, EC 2.3.1.16). Catalysed by acetyl-CoA acyltransferase 1: 117299903.
- Isopentenyl phosphate <=> Isopentenyl diphosphate. ATP + Isopentenyl phosphate <=> ADP + Isopentenyl diphosphate (R10093, EC 2.7.4.26). Catalysed by isopentenyl phosphate kinase: 117302455.
- 3-Methyl-2-oxobutanoic acid <=> L-Valine. L-Valine + 2-Oxoglutarate <=> 3-Methyl-2-oxobutanoic acid + L-Glutamate (R01214, EC 2.6.1.42). Catalysed by branched-chain amino acid aminotransferase: 117305431.
- (S)-3-Methyl-2-oxopentanoic acid <=> L-Isoleucine. L-Isoleucine + 2-Oxoglutarate <=> (S)-3-Methyl-2-oxopentanoic acid + L-Glutamate (R02199, EC 2.6.1.42). Catalysed by branched-chain amino acid aminotransferase: 117305431.
- Riboflavin <=> FMN. ATP + Riboflavin <=> ADP + FMN (R00549, EC 2.7.1.26). Catalysed by riboflavin kinase: 117288364.
- FMN <=> FAD. ATP + FMN <=> Diphosphate + FAD (R00161, EC 2.7.7.2). Catalysed by FAD synthetase: 117305097.
- 4-Hydroxybenzoate + all-trans-Polyprenyl diphosphate <=> 4-Hydroxy-3-polyprenylbenzoate. all-trans-Polyprenyl diphosphate + 4-Hydroxybenzoate <=> 4-Hydroxy-3-polyprenylbenzoate + Diphosphate (R05000, EC 2.5.1.39). Catalysed by 4-hydroxybenzoate polyprenyltransferase: 117293898.
- 2-Methoxy-6-all-trans-polyprenyl-1,4-benzoquinol <=> 5-Methoxy-2-methyl-3-(all-trans-polyprenyl)benzene-1,4-diol. S-Adenosyl-L-methionine + 2-Methoxy-6-all-trans-polyprenyl-1,4-benzoquinol <=> S-Adenosyl-L-homocysteine + 5-Methoxy-2-methyl-3-(all-trans-polyprenyl)benzene-1,4-diol (R09737, EC 2.1.1.201). Catalysed by 2-methoxy-6-polyprenyl-1,4-benzoquinol methylase: 117290646.
- 5-Methoxy-2-methyl-3-(all-trans-polyprenyl)benzene-1,4-diol <=> 3-Demethylubiquinol. 5-Methoxy-2-methyl-3-(all-trans-polyprenyl)benzene-1,4-diol + Reduced acceptor + Oxygen <=> 3-Demethylubiquinol + Acceptor + H2O (R12067, EC 1.14.99.60). Catalysed by 3-demethoxyubiquinol 3-hydroxylase: 117292731.
- D-Fructose 6-phosphate <=> D-Mannose 6-phosphate. D-Mannose 6-phosphate <=> D-Fructose 6-phosphate (R00772, EC 5.3.1.8). Catalysed by mannose-6-phosphate isomerase: 117298881.
- D-Mannose 6-phosphate <=> D-Mannose 1-phosphate (R01818, EC 5.4.2.8). Catalysed by phosphomannomutase: 117292099.
- D-Mannose 1-phosphate <=> GDP-mannose. GTP + D-Mannose 1-phosphate <=> Diphosphate + GDP-mannose (R00885, EC 2.7.7.13). Catalysed by mannose-1-phosphate guanylyltransferase: 117291182, 117307349.
- L-Galactose <=> L-Galactono-1,4-lactone. L-Galactose + NAD+ <=> L-Galactono-1,4-lactone + NADH + H+ (R07675, EC 1.1.1.122). Catalysed by D-threo-aldose 1-dehydrogenase: 117299049, 117299050.
- 4-(Cytidine 5'-diphospho)-2-C-methyl-D-erythritol <=> 2-Phospho-4-(cytidine 5'-diphospho)-2-C-methyl-D-erythritol. 4-(Cytidine 5'-diphospho)-2-C-methyl-D-erythritol + ATP <=> 2-Phospho-4-(cytidine 5'-diphospho)-2-C-methyl-D-erythritol + ADP (R05634, EC 2.7.1.148). Catalysed by 4-diphosphocytidyl-2-C-methyl-D-erythritol kinase: 117292687.
- Glycine <=> 5-Aminolevulinate. Succinyl-CoA + Glycine <=> 5-Aminolevulinate + CoA + CO2 (R00830, EC 2.3.1.37). Catalysed by 5-aminolevulinate synthase: 117306793.
- L-Methionine <=> S-Adenosyl-L-methionine. Orthophosphate + Diphosphate + S-Adenosyl-L-methionine <=> ATP + L-Methionine + H2O (R00177, EC 2.5.1.6). Catalysed by S-adenosylmethionine synthetase: 117290567, 117303721.
- L-Tryptophan <=> Tryptamine. L-Tryptophan <=> Tryptamine + CO2 (R00685, EC 4.1.1.105, 4.1.1.28). Catalysed by aromatic-L-amino-acid/L-tryptophan decarboxylase: 117290426, 117290891, 117302638.
- Amylose <=> Starch (R02110, EC 2.4.1.18). Catalysed by 1,4-alpha-glucan branching enzyme: 117299674.
- L-Aspartate <=> beta-Alanine. L-Aspartate <=> beta-Alanine + CO2 (R00489, EC 4.1.1.11, 4.1.1.15). Catalysed by glutamate decarboxylase: 117288271; sulfinoalanine decarboxylase / aspartate 1-decarboxylase: 117287900.
- dTDP-glucose <=> dTDP-4-oxo-6-deoxy-D-glucose. dTDP-glucose <=> dTDP-4-oxo-6-deoxy-D-glucose + H2O (R06513, EC 4.2.1.46). Catalysed by dTDP-glucose 4,6-dehydratase: 117298233.
- Phenylpyruvate <=> L-Phenylalanine. L-Phenylalanine + 2-Oxoglutarate <=> Phenylpyruvate + L-Glutamate (R00694, EC 2.6.1.1, 2.6.1.5). Catalysed by tyrosine aminotransferase: 117288759; aspartate aminotransferase, cytoplasmic: 117294972; aspartate aminotransferase, mitochondrial: 117289564.
- O-Acetyl-L-serine + Hydrogen sulfide <=> L-Cysteine. O-Acetyl-L-serine + Hydrogen sulfide <=> L-Cysteine + Acetate (R00897, EC 2.5.1.47). Catalysed by cysteine synthase: 117295034.
- 24-Methylenecholesterol <=> 24-epi-Campesterol. 24-Methylenecholesterol + NADPH + H+ <=> 24-epi-Campesterol + NADP+ (R11096, EC 1.3.1.-). Catalysed by Delta24-sterol reductase: 117297512.
- trans,trans-Farnesyl diphosphate <=> ditrans,polycis-Polyprenyl diphosphate. trans,trans-Farnesyl diphosphate + n Isopentenyl diphosphate <=> ditrans,polycis-Polyprenyl diphosphate + n Diphosphate (R05556, EC 2.5.1.87). Catalysed by ditrans,polycis-polyprenyl diphosphate synthase: 117296639; dehydrodolichyl diphosphate syntase complex subunit NUS1: 117296956.
- trans,trans-Farnesyl diphosphate <=> all-trans-Decaprenyl diphosphate. trans,trans-Farnesyl diphosphate + 7 Isopentenyl diphosphate <=> all-trans-Decaprenyl diphosphate + 7 Diphosphate (R09249, EC 2.5.1.91). Catalysed by decaprenyl-diphosphate synthase subunit 1: 117287964; decaprenyl-diphosphate synthase subunit 2: 117296687.
- trans,trans-Farnesyl diphosphate <=> S-Farnesyl protein. trans,trans-Farnesyl diphosphate + Protein-cysteine <=> S-Farnesyl protein + Diphosphate (R09844, EC 2.5.1.58). Catalysed by protein farnesyltransferase subunit beta: 117306758; protein farnesyltransferase/geranylgeranyltransferase type-1 subunit alpha: 117294506.
- S-Farnesyl protein <=> Protein C-terminal S-farnesyl-L-cysteine. S-Farnesyl protein + H2O <=> Protein C-terminal S-farnesyl-L-cysteine + Peptide (R09845, EC 3.4.24.84). Catalysed by STE24 endopeptidase: 117296852; intramembrane prenyl-peptidase: 117297339.
- Protein C-terminal S-farnesyl-L-cysteine <=> Protein C-terminal S-farnesyl-L-cysteine methyl ester. S-Adenosyl-L-methionine + Protein C-terminal S-farnesyl-L-cysteine <=> S-Adenosyl-L-homocysteine + Protein C-terminal S-farnesyl-L-cysteine methyl ester (R04496, EC 2.1.1.100). Catalysed by protein-S-isoprenylcysteine O-methyltransferase: 117302527.
- Farnesylcysteine <=> 2-trans,6-trans-Farnesal. Farnesylcysteine + Oxygen + H2O <=> 2-trans,6-trans-Farnesal + L-Cysteine + Hydrogen peroxide (R09562, EC 1.8.3.5, 1.8.3.6). Catalysed by prenylcysteine oxidase / farnesylcysteine lyase: 117291663, 117299950.
- Lanosterol <=> 4,4-Dimethyl-5alpha-cholesta-8,14,24-trien-3beta-ol. Lanosterol + 6 Reduced ferredoxin + 6 H+ + 3 Oxygen <=> 4,4-Dimethyl-5alpha-cholesta-8,14,24-trien-3beta-ol + Formate + 6 Oxidized ferredoxin + 4 H2O (R12323, EC 1.14.15.36). Catalysed by sterol 14alpha-demethylase: 117299992.
- Zymosterol <=> 5alpha-Cholest-8-en-3beta-ol. Zymosterol + NADPH + H+ <=> 5alpha-Cholest-8-en-3beta-ol + NADP+ (R07498, EC 1.3.1.72). Catalysed by Delta24-sterol reductase: 117297512.
- Acyl-carrier protein + Malonyl-CoA <=> Malonyl-[acyl-carrier protein]. Malonyl-CoA + Acyl-carrier protein <=> CoA + Malonyl-[acyl-carrier protein] (R01626, EC 2.3.1.39). Catalysed by [acyl-carrier-protein] S-malonyltransferase: 117288836.
- Acetyl-CoA + Oxaloacetate <=> Citrate. ATP + Citrate + CoA <=> ADP + Orthophosphate + Acetyl-CoA + Oxaloacetate (R00352, EC 2.3.3.8). Catalysed by ATP citrate (pro-S)-lyase: 117292204, 117299832.
- Acetyl-CoA <=> Malonyl-CoA. ATP + Acetyl-CoA + HCO3- <=> ADP + Orthophosphate + Malonyl-CoA (R00742, EC 6.4.1.2). Catalysed by acetyl-CoA carboxylase / biotin carboxylase 1: 117303593.
- Acetaldehyde <=> Acetate. Acetaldehyde + NAD+ + H2O <=> Acetate + NADH + H+ (R00710, EC 1.2.1.3). Catalysed by aldehyde dehydrogenase (NAD+): 117291540, 117291868, 117295489, 117299232; aldehyde dehydrogenase family 9 member A1: 117302874; aldehyde dehydrogenase family 7 member A1: 117295611.
- Acetate <=> Acetyl-CoA. ATP + Acetate + CoA <=> AMP + Diphosphate + Acetyl-CoA (R00235, EC 6.2.1.1). Catalysed by acetyl-CoA synthetase: 117297348, 117304403.
- Propanoyl-CoA + Acetyl-CoA <=> 2-Methylacetoacetyl-CoA. Propanoyl-CoA + Acetyl-CoA <=> CoA + 2-Methylacetoacetyl-CoA (R00927, EC 2.3.1.16). Catalysed by acetyl-CoA acyltransferase 2: 117305877; acetyl-CoA acyltransferase: 117304713; acetyl-CoA acyltransferase 1: 117299903.
- cis-beta-D-Glucosyl-2-hydroxycinnamate <=> cis-2-Hydroxycinnamate. cis-beta-D-Glucosyl-2-hydroxycinnamate + H2O <=> cis-2-Hydroxycinnamate + D-Glucose (R04998, EC 3.2.1.21). Catalysed by beta-glucosidase: 117295780.
- Acetaldehyde <=> Acetate. Acetaldehyde + NADP+ + H2O <=> Acetate + NADPH + H+ (R00711, EC 1.2.1.5). Catalysed by aldehyde dehydrogenase (NAD(P)+): 117299256.
- Very-long-chain acyl-CoA + Malonyl-CoA <=> Very-long-chain 3-oxoacyl-CoA. Very-long-chain acyl-CoA + Malonyl-CoA <=> Very-long-chain 3-oxoacyl-CoA + CO2 + CoA (R10825, EC 2.3.1.199). Catalysed by elongation of very long chain fatty acids protein 6: 117290935, 117303646, 117303784, 117303853, 117305682; elongation of very long chain fatty acids protein 5: 117304133; elongation of very long chain fatty acids protein 4: 117291680, 117291858, 117305198, 117305467; elongation of very long chain fatty acids protein 7: 117297819.
- Malonyl-CoA <=> Dodecanoyl-[acyl-carrier protein]. Malonyl-CoA + Acetyl-CoA <=> Dodecanoyl-[acyl-carrier protein] (R11671). Catalysed by [acyl-carrier-protein] S-malonyltransferase: 117288836.
- 4-Hydroxybenzoate + all-trans-Nonaprenyl diphosphate <=> 3-Nonaprenyl-4-hydroxybenzoate. all-trans-Nonaprenyl diphosphate + 4-Hydroxybenzoate <=> Diphosphate + 3-Nonaprenyl-4-hydroxybenzoate (R07273, EC 2.5.1.39). Catalysed by 4-hydroxybenzoate polyprenyltransferase: 117293898.
- (9Z,12Z,15Z)-Octadecatrienoic acid <=> Stearidonic acid. (9Z,12Z,15Z)-Octadecatrienoic acid + Reduced acceptor + Oxygen <=> Stearidonic acid + Acceptor + 2 H2O (R07861, EC 1.14.19.-). Catalysed by acyl-CoA 6-desaturase (Delta-6 desaturase): 117291165, 117291166, 117291499.
- L-Aspartate <=> Oxaloacetate. L-Aspartate + 2-Oxoglutarate <=> Oxaloacetate + L-Glutamate (R00355, EC 2.6.1.1). Catalysed by aspartate aminotransferase, cytoplasmic: 117294972; aspartate aminotransferase, mitochondrial: 117289564.
- Pyruvate <=> Phosphoenolpyruvate. ATP + Pyruvate <=> ADP + Phosphoenolpyruvate (R00200, EC 2.7.1.40). Catalysed by pyruvate kinase: 117287788.
- Pyruvate <=> Acetyl-CoA. Pyruvate + CoA + NAD+ <=> Acetyl-CoA + CO2 + NADH + H+ (R00209, EC 1.2.1.104). Catalysed by pyruvate dehydrogenase E1 component subunit alpha: 117296381; pyruvate dehydrogenase E1 component subunit beta: 117306314; dihydrolipoyl dehydrogenase: 117307409; pyruvate dehydrogenase E2 component (dihydrolipoyllysine-residue acetyltransferase): 117300845.
- Oxaloacetate <=> Phosphoenolpyruvate. GTP + Oxaloacetate <=> GDP + Phosphoenolpyruvate + CO2 (R00431, EC 4.1.1.32). Catalysed by phosphoenolpyruvate carboxykinase (GTP): 117289358.
- Oxaloacetate <=> Phosphoenolpyruvate. ITP + Oxaloacetate <=> IDP + Phosphoenolpyruvate + CO2 (R00726, EC 4.1.1.32). Catalysed by phosphoenolpyruvate carboxykinase (GTP): 117289358.
- Sinapyl alcohol <=> Syringyl lignin (R03919, EC 1.11.1.7). Catalysed by peroxiredoxin 6: 117303080.
- 3,4-Dihydroxy-L-phenylalanine <=> Dopamine. 3,4-Dihydroxy-L-phenylalanine <=> Dopamine + CO2 (R02080, EC 4.1.1.28). Catalysed by aromatic-L-amino-acid/L-tryptophan decarboxylase: 117290426, 117290891, 117302638.
- Dopamine <=> 3,4-Dihydroxyphenylacetaldehyde. Dopamine + H2O + Oxygen <=> 3,4-Dihydroxyphenylacetaldehyde + Ammonia + Hydrogen peroxide (R04300, EC 1.4.3.4). Catalysed by monoamine oxidase: 117289023, 117292672, 117298441, 117299418, 117302871, 117302882.
- L-Tyrosine <=> 3-(4-Hydroxyphenyl)pyruvate. L-Tyrosine + 2-Oxoglutarate <=> 3-(4-Hydroxyphenyl)pyruvate + L-Glutamate (R00734, EC 2.6.1.1, 2.6.1.5). Catalysed by tyrosine aminotransferase: 117288759; aspartate aminotransferase, cytoplasmic: 117294972; aspartate aminotransferase, mitochondrial: 117289564.
- L-Tyrosine <=> Tyramine. L-Tyrosine <=> Tyramine + CO2 (R00736, EC 4.1.1.28). Catalysed by aromatic-L-amino-acid/L-tryptophan decarboxylase: 117290426, 117290891, 117302638.
- L-Tyrosine <=> 3,4-Dihydroxy-L-phenylalanine. L-Tyrosine + Tetrahydrobiopterin + Oxygen <=> 3,4-Dihydroxy-L-phenylalanine + 4a-Hydroxytetrahydrobiopterin (R07212, EC 1.14.16.2). Catalysed by tyrosine 3-monooxygenase: 117291845.
- Coniferyl alcohol <=> Guaiacyl lignin (R02596, EC 1.11.1.7). Catalysed by peroxiredoxin 6: 117303080.
- 4-Coumaryl alcohol <=> p-Hydroxyphenyl lignin (R04007, EC 1.11.1.7). Catalysed by peroxiredoxin 6: 117303080.
- Dimethylallyl diphosphate <=> tRNA containing 6-isopentenyladenosine. Dimethylallyl diphosphate + tRNA adenine <=> Diphosphate + tRNA containing 6-isopentenyladenosine (R01122, EC 2.5.1.75). Catalysed by tRNA dimethylallyltransferase: 117304442.
- Menaquinol <=> 2,3-Epoxymenaquinone. 2,3-Epoxymenaquinone + Gla protein + H2O <=> Menaquinol + Gla protein precursor + CO2 + Oxygen (R09991, EC 4.1.1.90). Catalysed by vitamin K-dependent gamma-carboxylase: 117303918.
- Menaquinone <=> 2,3-Epoxymenaquinone. 2,3-Epoxymenaquinone + Dithiothreitol <=> Menaquinone + Oxidized dithiothreitol + H2O (R09992, EC 1.17.4.4). Catalysed by vitamin-K-epoxide reductase (warfarin-sensitive): 117290786.
- Phylloquinone <=> Vitamin K1 epoxide. Phylloquinone + Oxidized dithiothreitol + H2O <=> Vitamin K1 epoxide + Dithiothreitol (R03511, EC 1.17.4.4). Catalysed by vitamin-K-epoxide reductase (warfarin-sensitive): 117290786.
- Phylloquinol <=> Vitamin K1 epoxide. Gla protein + Vitamin K1 epoxide + H2O <=> Gla protein precursor + Phylloquinol + CO2 + Oxygen (R05144, EC 4.1.1.90). Catalysed by vitamin K-dependent gamma-carboxylase: 117303918.
- L-Histidine <=> Histamine. L-Histidine <=> Histamine + CO2 (R01167, EC 4.1.1.22). Catalysed by histidine decarboxylase: 117288253.
- L-Glutamate <=> 2-Oxoglutarate. 2 L-Glutamate + NAD+ <=> L-Glutamine + 2-Oxoglutarate + NADH + H+ (R00093, EC 1.4.1.14). Catalysed by glutamate synthase (NADH): 117296435.
- 2-Oxoglutarate <=> Succinyl-CoA. 2-Oxoglutarate + CoA + NAD+ <=> Succinyl-CoA + CO2 + NADH + H+ (R08549, EC 1.2.1.105). Catalysed by 2-oxoglutarate dehydrogenase E1 component: 117303897; dihydrolipoyl dehydrogenase: 117307409; 2-oxoglutarate dehydrogenase E2 component (dihydrolipoamide succinyltransferase): 117298327.
- L-Glutamate <=> L-Glutamyl 5-phosphate. ATP + L-Glutamate <=> ADP + L-Glutamyl 5-phosphate (R00239, EC 2.7.2.11). Catalysed by delta-1-pyrroline-5-carboxylate synthetase: 117294974.
- L-Glutamate <=> N-Acetyl-L-glutamate. Acetyl-CoA + L-Glutamate <=> CoA + N-Acetyl-L-glutamate (R00259, EC 2.3.1.1). Catalysed by N-acetylglutamate synthase: 117291722.
- Uroporphyrinogen I <=> Coproporphyrinogen I. Uroporphyrinogen I <=> Coproporphyrinogen I + 4 CO2 (R04972, EC 4.1.1.37). Catalysed by uroporphyrinogen decarboxylase: 117298031.
- Coproporphyrinogen III <=> Coproporphyrin III. Coproporphyrinogen III + 3 Oxygen <=> Coproporphyrin III + 3 Hydrogen peroxide (R04178, EC 1.3.3.15). Catalysed by protoporphyrinogen/coproporphyrinogen III oxidase: 117301455.
- Heme <=> Heme O. Heme + H2O + trans,trans-Farnesyl diphosphate <=> Heme O + Diphosphate (R07411, EC 2.5.1.141). Catalysed by heme o synthase: 117292692.
- Heme O <=> Heme A. Heme O + H2O + 2 Acceptor <=> Heme A + 2 Reduced acceptor (R07412, EC 1.17.99.9). Catalysed by heme a synthase: 117295138.
- 3-Phospho-D-glycerate <=> 3-Phospho-D-glyceroyl phosphate. ATP + 3-Phospho-D-glycerate <=> ADP + 3-Phospho-D-glyceroyl phosphate (R01512, EC 2.7.2.3). Catalysed by phosphoglycerate kinase: 117305547.
- 3-Phospho-D-glycerate <=> 3-Phosphonooxypyruvate. 3-Phospho-D-glycerate + NAD+ <=> 3-Phosphonooxypyruvate + NADH + H+ (R01513, EC 1.1.1.95). Catalysed by D-3-phosphoglycerate dehydrogenase / 2-oxoglutarate reductase: 117300158.
- L-Serine <=> Pyruvate. L-Serine <=> Pyruvate + Ammonia (R00220, EC 4.3.1.17, 4.3.1.19). Catalysed by threonine dehydratase: 117298012; L-serine/L-threonine ammonia-lyase: 117290878.
- L-Serine <=> O-Phospho-L-serine. O-Phospho-L-serine + H2O <=> L-Serine + Orthophosphate (R00582, EC 3.1.3.3). Catalysed by phosphoserine phosphatase: 117290350.
- O-Phospho-L-serine <=> 3-Phosphonooxypyruvate. O-Phospho-L-serine + 2-Oxoglutarate <=> 3-Phosphonooxypyruvate + L-Glutamate (R04173, EC 2.6.1.52). Catalysed by phosphoserine aminotransferase: 117288414.
- L-Serine <=> L-Cysteine. L-Serine + Hydrogen sulfide <=> L-Cysteine + H2O (R00891, EC 4.2.1.22). Catalysed by cystathionine beta-synthase: 117301504, 117301577.
- L-Serine <=> L-Cystathionine. L-Serine + L-Homocysteine <=> L-Cystathionine + H2O (R01290, EC 4.2.1.22). Catalysed by cystathionine beta-synthase: 117301504, 117301577.
- L-Cystathionine <=> L-Cysteine. L-Cystathionine + H2O <=> L-Cysteine + Ammonia + 2-Oxobutanoate (R01001, EC 4.4.1.1). Catalysed by cystathionine gamma-lyase: 117297955.
- L-Cystathionine <=> L-Homocysteine. L-Cystathionine + H2O <=> L-Homocysteine + Ammonia + Pyruvate (R01286, EC 4.4.1.13). Catalysed by kynurenine---oxoglutarate transaminase / cysteine-S-conjugate beta-lyase / glutamine---phenylpyruvate transaminase: 117302977.
- L-Homocysteine <=> L-Methionine. 5-Methyltetrahydrofolate + L-Homocysteine <=> Tetrahydrofolate + L-Methionine (R00946, EC 2.1.1.13). Catalysed by 5-methyltetrahydrofolate--homocysteine methyltransferase: 117288011.
- 2-Oxo-5-methylthiopentanoic acid <=> Homomethionine. 2-Oxo-5-methylthiopentanoic acid + L-Amino acid <=> Homomethionine + 2-Oxo acid (R08622, EC 2.6.1.-). Catalysed by branched-chain amino acid aminotransferase: 117305431.
- L-Homocysteine <=> L-Methionine. Betaine + L-Homocysteine <=> N,N-Dimethylglycine + L-Methionine (R02821, EC 2.1.1.5). Catalysed by betaine-homocysteine S-methyltransferase: 117291614, 117291624, 117295761, 117296186, 117296591, 117296670, 117297075, 117300418.
- L-Homocysteine <=> L-Methionine. S-Methyl-L-methionine + L-Homocysteine <=> 2 L-Methionine (R11063, EC 2.1.1.10). Catalysed by homocysteine S-methyltransferase: 117298226.
- D-Glycerate <=> 2-Phospho-D-glycerate. D-Glycerate + ATP <=> 2-Phospho-D-glycerate + ADP (R08572, EC 2.7.1.165). Catalysed by glycerate 2-kinase: 117305133.
- 2-Phospho-D-glycerate <=> Phosphoenolpyruvate. 2-Phospho-D-glycerate <=> Phosphoenolpyruvate + H2O (R00658, EC 4.2.1.11). Catalysed by enolase 1/2/3: 117302199; enolase 4: 117294393.
- 2-Phospho-D-glycerate <=> 3-Phospho-D-glycerate (R01518, EC 5.4.2.12). Catalysed by 2,3-bisphosphoglycerate-independent phosphoglycerate mutase: 117295104.
- Ammonia <=> L-Glutamine. L-Glutamine + H2O <=> L-Glutamate + Ammonia (R00256, EC 3.5.1.2, 6.3.5.5). Catalysed by glutaminase: 117300713; carbamoyl-phosphate synthase / aspartate carbamoyltransferase / dihydroorotase: 117304780.
- L-Proline <=> (S)-1-Pyrroline-5-carboxylate. L-Proline + NAD+ <=> (S)-1-Pyrroline-5-carboxylate + NADH + H+ (R01248, EC 1.5.1.2). Catalysed by pyrroline-5-carboxylate reductase: 117300714, 117300969.
- L-Proline <=> (S)-1-Pyrroline-5-carboxylate. L-Proline + NADP+ <=> (S)-1-Pyrroline-5-carboxylate + NADPH + H+ (R01251, EC 1.5.1.2). Catalysed by pyrroline-5-carboxylate reductase: 117300714, 117300969.
- L-Proline <=> (S)-1-Pyrroline-5-carboxylate. L-Proline + Quinone <=> (S)-1-Pyrroline-5-carboxylate + Hydroquinone (R01253, EC 1.5.5.2). Catalysed by proline dehydrogenase: 117290732.
- ATP + Glycerol <=> ADP + sn-Glycerol 3-phosphate (R00847, EC 2.7.1.30). Catalysed by glycerol kinase: 117301588.
- ATP + Glycerone <=> ADP + Glycerone phosphate (R01011, EC 2.7.1.29). Catalysed by triose/dihydroxyacetone kinase / FAD-AMP lyase (cyclizing): 117293352.
- ADP <=> ATP. ATP + H2O <=> ADP + Orthophosphate (R00086, EC 3.6.1.15, 3.6.1.5). Catalysed by apyrase: 117294572, 117294667, 117294838, 117294881; nucleoside-triphosphatase: 117297538.
- ATP + 1-Acylglycerol <=> ADP + 1-Acyl-sn-glycerol 3-phosphate (R02757, EC 2.7.1.94). Catalysed by acylglycerol kinase: 117294067.
